One subsystem of Path2Models BMID000000141933, a genome-scale metabolic model of Escherichia coli O17:K52:H18 (strain UMN026 / ExPEC): 13 reactions and 11 genes.
The model assigns no subsystems; reactions are grouped by the KEGG pathway of their KEGG reaction, so a group may be only a fragment of its pathway. Arrows are two-way because the pipeline did not curate directions.

- L-cysteine zwitterion + [Enzyme]-cysteine <=> L-alanine zwitterion + [Enzyme]-S-sulfanylcysteine in the intracellular. L-cysteine:[ThiI] sulfurtransferase (EC 2.8.1.7), encoded by ECUMN_1969 or ECUMN_2850.
- [Enzyme]-S-sulfanylcysteine + C15813 <=> C15814 in the intracellular. R07461, encoded by ECUMN_0462.
- H(+) + ADP + 4-methyl-5-(2-phosphonatooxyethyl)thiazole(2-) <=> ATP + 5-(2-hydroxyethyl)-4-methylthiazole in the intracellular. ATP:4-methyl-5-(2-hydroxyethyl)-thiazole 2-phosphotransferase (EC 2.7.1.50), encoded by ECUMN_2436.
- 2-Methyl-4-amino-5-hydroxymethylpyrimidine diphosphate + ADP <=> ATP + 4-amino-2-methyl-5-phosphonatomethylpyrimidine(2-) in the intracellular. ATP:4-amino-2-methyl-5-phosphomethylpyrimidine phosphotransferase (EC 2.7.4.7), encoded by ECUMN_2435.
- H(+) + ADP + 4-amino-2-methyl-5-phosphonatomethylpyrimidine(2-) <=> ATP + 4-amino-5-hydroxymethyl-2-methylpyrimidine in the intracellular. ATP:4-amino-5-hydroxymethyl-2-methylpyrimidine 5-phosphotransferase (EC 2.7.1.49), encoded by ECUMN_2435.
- 4-amino-5-hydroxymethyl-2-methylpyrimidine <=> 5-amino-1-(5-phosphonato-D-ribosyl)imidazol-3-ium in the intracellular. R03472, encoded by ECUMN_4518.
- H(+) + 2-Methyl-4-amino-5-hydroxymethylpyrimidine diphosphate + 4-methyl-5-(2-phosphonatooxyethyl)thiazole(2-) <=> diphosphate(3-) + thiamine(1+) monophosphate(2-) in the intracellular. 2-methyl-4-amino-5-hydroxymethylpyrimidine-diphosphate:4-methyl-5-(2-phosphoethyl)-thiazole 2-methyl-4-aminopyridine-5-methenyltransferase (EC 2.5.1.3), encoded by ECUMN_4517.
- diphosphate(3-) + C15813 <=> C15810 + ATP in the intracellular. ATP:[ThiS] adenylyltransferase (EC 2.7.7.73), encoded by ECUMN_4516.
- ATP + thiamine(1+) monophosphate(2-) <=> ADP + Thiamine diphosphate in the intracellular. ATP:thiamin-phosphate phosphotransferase (EC 2.7.4.16), encoded by ECUMN_0455.
- H2O + Thiamine diphosphate <=> H(+) + thiamine(1+) monophosphate(2-) + phosphate in the intracellular. Thiamin diphosphate phosphohydrolase (EC 3.6.1.15), encoded by ECUMN_0455.
- H(+) + thiamine(1+) monophosphate(2-) + ADP <=> ATP + Thiamine in the intracellular. ATP:thiamine phosphotransferase (EC 2.7.1.89), encoded by ECUMN_1284.
- H2O + thiamine(1+) monophosphate(2-) <=> phosphate + Thiamine in the intracellular. thiamin monophosphate phosphohydrolase (EC 3.1.3.-), encoded by ECUMN_1284.
- H(+) + pyruvate + D-glyceraldehyde 3-phosphate <=> CO(2) + 1-deoxy-D-xylulose 5-phosphate(2-) in the intracellular. 1-Deoxy-D-xylulose-5-phosphate pyruvate-lyase (carboxylating) (EC 2.2.1.7), encoded by ECUMN_0459.

Subsystem: Thiamine metabolism